A KEGG organism pathway
Organism: Methylotenera mobilis (Prokaryotes > Bacteria > Betaproteobacteria > Methylotenera)
Genes are placed on KEGG's reference pathway by orthology. The organism may not use every step.

[Reactions]
- 2-Hydroxymuconate <=> gamma-Oxalocrotonate (R03966, EC 5.3.2.6). Catalysed by 4-oxalocrotonate tautomerase: Mmol_0773.
- 2-Hydroxy-5-methyl-cis,cis-muconate <=> 2-Oxo-5-methyl-cis-muconate (R05389, EC 5.3.2.6). Catalysed by 4-oxalocrotonate tautomerase: Mmol_0773.
- trans-Cinnamate => cis-3-(3-Carboxyethenyl)-3,5-cyclohexadiene-1,2-diol. trans-Cinnamate + Oxygen + NADH + H+ <=> cis-3-(3-Carboxyethenyl)-3,5-cyclohexadiene-1,2-diol + NAD+ (R06783, EC 1.14.12.19). Catalysed by 3-phenylpropionate/trans-cinnamate dioxygenase ferredoxin component: Mmol_1123.
- Phenylpropanoate => cis-3-(Carboxy-ethyl)-3,5-cyclo-hexadiene-1,2-diol. Phenylpropanoate + Oxygen + NADH + H+ <=> cis-3-(Carboxy-ethyl)-3,5-cyclo-hexadiene-1,2-diol + NAD+ (R06782, EC 1.14.12.19). Catalysed by 3-phenylpropionate/trans-cinnamate dioxygenase ferredoxin component: Mmol_1123.

Name of this pathway: Degradation of aromatic compounds - Methylotenera mobilis
KEGG pathway mmb01220
Class: Pathway map
